Lipopolysaccharide biosynthesis - Helicobacter pylori OK113
KEGG pathway hpyo00540
Organism: Helicobacter pylori OK113 (Prokaryotes > Bacteria > Campylobacterota > Helicobacter)
Derived from the reference map by orthology, which does not show that the pathway is active here.
Class: Metabolism > Glycan biosynthesis and metabolism

Lipopolysaccharide (LPS) is the major component of the outer membrane of Gram-negative bacteria consisting of three domains: a hydrophobic anchor called lipid A, a non-repeating core oligosaccharide (OS) and a repetitive glycan polymer called O-antigen or O-polysaccharide (O-PS). The enzymes for the biosynthesis of lipid A are well conserved among Gram-negative bacterial species. The core OS connecting lipid A with O-antigen is divided into inner and outer parts. Five core types, K-12 and R1-R4, are identified in Escherichia coli, with the common inner part composed of Kdo (ketodeoxyoctulosonic acid) and Hep (heptose) residues and the outer part made of various sugar residues. O-antigen is the most variable part used for serotyping of pathogenic Escherichia coli, where about 170 types are known. All three domains are involved in toxicity, pathogenicity, antimicrobial resistance and other activities.

KDO2-lipid A biosynthesis, Raetz pathway, LpxL-LpxM type (module M00060, partly present):
1. UDP-N-acetyl-alpha-D-glucosamine => UDP-3-O-(3-hydroxytetradecanoyl)-N-acetylglucosamine. (3R)-3-Hydroxytetradecanoyl-[acyl-carrier protein] + UDP-N-acetyl-alpha-D-glucosamine <=> Acyl-carrier protein + UDP-3-O-(3-hydroxytetradecanoyl)-N-acetylglucosamine (R04567, EC 2.3.1.129). Catalysed by UDP-N-acetylglucosamine acyltransferase: lpxA (HPOK113_0028).
2. UDP-3-O-(3-hydroxytetradecanoyl)-N-acetylglucosamine => UDP-3-O-(3-hydroxytetradecanoyl)-D-glucosamine. UDP-3-O-(3-hydroxytetradecanoyl)-N-acetylglucosamine + H2O <=> UDP-3-O-(3-hydroxytetradecanoyl)-D-glucosamine + Acetate (R04587, EC 3.5.1.108). Catalysed by UDP-3-O-[3-hydroxymyristoyl] N-acetylglucosamine deacetylase: lpxC (HPOK113_0402).
3. UDP-3-O-(3-hydroxytetradecanoyl)-D-glucosamine => UDP-2,3-bis(3-hydroxytetradecanoyl)glucosamine. UDP-3-O-(3-hydroxytetradecanoyl)-D-glucosamine + (3R)-3-Hydroxytetradecanoyl-[acyl-carrier protein] <=> UDP-2,3-bis(3-hydroxytetradecanoyl)glucosamine + Acyl-carrier protein (R04550, EC 2.3.1.191). Catalysed by UDP-3-O-[3-hydroxymyristoyl] glucosamine N-acyltransferase: lpxD (HPOK113_0204).
4. UDP-2,3-bis(3-hydroxytetradecanoyl)glucosamine => Lipid X. UDP-2,3-bis(3-hydroxytetradecanoyl)glucosamine + H2O <=> UMP + Lipid X (R04549, EC 3.6.1.54). Catalysed by UDP-2,3-diacylglucosamine hydrolase: HPOK113_1021.
5. UDP-2,3-bis(3-hydroxytetradecanoyl)glucosamine + Lipid X => Lipid A disaccharide. UDP-2,3-bis(3-hydroxytetradecanoyl)glucosamine + Lipid X <=> UDP + Lipid A disaccharide (R04606, EC 2.4.1.182). Catalysed by lipid-A-disaccharide synthase: lpxB (HPOK113_0876).
6. Lipid A disaccharide => 2,3,2'3'-Tetrakis(3-hydroxytetradecanoyl)-D-glucosaminyl-1,6-beta-D-glucosamine 1,4'-bisphosphate. ATP + Lipid A disaccharide <=> ADP + 2,3,2'3'-Tetrakis(3-hydroxytetradecanoyl)-D-glucosaminyl-1,6-beta-D-glucosamine 1,4'-bisphosphate (R04657, EC 2.7.1.130). Catalysed by tetraacyldisaccharide 4'-kinase: lpxK (HPOK113_0336).
7. 2,3,2'3'-Tetrakis(3-hydroxytetradecanoyl)-D-glucosaminyl-1,6-beta-D-glucosamine 1,4'-bisphosphate => 3-Deoxy-D-manno-octulosonyl-lipid IV(A). 2,3,2'3'-Tetrakis(3-hydroxytetradecanoyl)-D-glucosaminyl-1,6-beta-D-glucosamine 1,4'-bisphosphate + CMP-3-deoxy-D-manno-octulosonate <=> 3-Deoxy-D-manno-octulosonyl-lipid IV(A) + CMP (R04658, EC 2.4.99.12). Catalysed by 3-deoxy-D-manno-octulosonic-acid transferase: waaA (HPOK113_0964).
8. 3-Deoxy-D-manno-octulosonyl-lipid IV(A) => KDO2-lipid IVA. 3-Deoxy-D-manno-octulosonyl-lipid IV(A) + CMP-3-deoxy-D-manno-octulosonate <=> KDO2-lipid IVA + CMP (R05074, EC 2.4.99.13). Catalysed by 3-deoxy-D-manno-octulosonic-acid transferase: waaA.
9. KDO2-lipid IVA => Lauroyl-KDO2-lipid IV(A). Dodecanoyl-[acyl-carrier protein] + KDO2-lipid IVA <=> Lauroyl-KDO2-lipid IV(A) + Acyl-carrier protein (R05146, EC 2.3.1.241). Catalysed by Kdo2-lipid IVA lauroyltransferase/acyltransferase: waaM (HPOK113_0289).
10. Lauroyl-KDO2-lipid IV(A) => KDO2-lipid A. Reaction R05075. No gene is listed for this step.

KDO2-lipid A modification pathway (module M00867, partly present):
1. H. pylori KDO2-lipid A => 1-Dephospho-KDO2-lipid A. Reaction R12201. No gene is listed for this step.
2. 1-Dephospho-KDO2-lipid A => 1-PEtN-KDO2-lipid A. Reaction R12202. No gene is listed for this step.
3. 1-PEtN-KDO2-lipid A => 1-PEtN-KDO-lipid A. 1-PEtN-KDO2-lipid A + H2O <=> 1-PEtN-KDO-lipid A + 3-Deoxy-D-manno-octulosonate (R12219, EC 3.2.1.144). Catalysed by 3-deoxy-D-manno-octulosonic acid-hydrolase: HPOK113_0595; 3-deoxy-D-manno-octulosonic acid-hydrolase: HPOK113_0596.
4. 1-PEtN-KDO-lipid A => 4'-Dephosphorylated 1-PEtN-KDO-lipid A. 1-PEtN-KDO-lipid A + H2O <=> 4'-Dephosphorylated 1-PEtN-KDO-lipid A + Orthophosphate (R12203, EC 3.1.3.-). Catalysed by lipid A 4'-phosphatase: HPOK113_1514.
5. 4'-Dephosphorylated 1-PEtN-KDO-lipid A => H. pylori KDO-lipid A. 4'-Dephosphorylated 1-PEtN-KDO-lipid A + H2O <=> H. pylori KDO-lipid A + (R)-3-(Tetradecanoyloxy)hexadecanoic acid (R12204, EC 3.1.1.-). Catalysed by lipid A 3-O-deacylase: HPOK113_0706.

Further reactions:
  KDO2-lipid A => 3'-O-Deacylated KDO2-lipid A. KDO2-lipid A + H2O <=> 3'-O-Deacylated KDO2-lipid A + (R)-3-(Tetradecanoyloxy)tetradecanoic acid (R12196, EC 3.1.1.-). Catalysed by lipid A 3-O-deacylase: HPOK113_0706.
  Octadecanoyl-[acyl-carrier protein] + H. pylori KDO2-lipid IVA <=> Stearoyl-KDO2-lipid IVA + Acyl-carrier protein (R12193, EC 2.3.1.-). Catalysed by Kdo2-lipid IVA lauroyltransferase/acyltransferase: waaM.
  Stearoyl-KDO2-lipid IVA => H. pylori KDO2-lipid A. Tetradecanoyl-[acp] + Stearoyl-KDO2-lipid IVA <=> H. pylori KDO2-lipid A + Acyl-carrier protein (R12194, EC 2.3.1.-). Catalysed by Kdo2-lipid IVA 3' secondary acyltransferase: HPOK113_0279.
  3-Deoxy-D-manno-octulosonyl-lipid IV(A) + CMP-3-deoxy-D-manno-octulosonate <=> Di[3-deoxy-D-manno-octulosonyl]-lipid IV(A) + CMP (R06285, EC 2.4.99.13). Catalysed by 3-deoxy-D-manno-octulosonic-acid transferase: waaA.

Other genes on the map:
  HPOK113_0020: lipid
  HPOK113_0019: lipid
  waaC (HPOK113_0288): lipopolysaccharide heptosyltransferase-1 [K02841; EC 2.4.99.23]
  waaF (HPOK113_1149): ADP-heptose-lps heptosyltransferase II [K02843; EC 2.4.99.24]
  HPOK113_1332: hypothetical protein [K19353; EC 2.7.8.-]
  HPOK113_1491: hypothetical protein [K19353; EC 2.7.8.-]
  rfaJ-1 (HPOK113_0167): alpha-1,6-glucosyltransferase in lipopolysaccharide biosynthesis [K03279; EC 2.4.1.58]
  HPOK113_1331: lipopolysaccharide 1,2-glucosyltransferase [K03279; EC 2.4.1.58]

Modules complete in this genome:
  KDO2-lipid A biosynthesis, Raetz pathway, non-LpxL-LpxM type (M00866)
